UDP-alpha-D-galactose biosynthesis in an organism or community that the file does not name
Subsystem of GCA_010669225.1 (dienerlab/2026_strain_course), a genome-scale metabolic model of an organism or community that the file does not name. It holds 3 reactions and 1 gene.

1. UDPglucose 4-epimerase, EC 5.1.3.2
   UDP-glucose <=> UDP-galactose  (cytosol)
   Genes: CP048627_1_204
   MetaNetX MNXR105057

2. UDP-N-acetyl-D-glucosamine 4-epimerase, EC 5.1.3.2
   UDP-N-acetylglucosamine <=> UDP-N-acetyl-D-galactosamine  (cytosol)
   Genes: CP048627_1_204
   KEGG R00418; MetaNetX MNXR105027

3. dTDPglucose 4-epimerase, EC 5.1.3.2
   dTDPglucose <=> dTDP-galactose  (cytosol)
   Genes: CP048627_1_204
   KEGG R02984; MetaNetX MNXR107867